Dechloromonas_aromatica_RCB_SEED_model (elenagasl/regolith-fertilization-models), a genome-scale metabolic model of Dechloromonas aromatica RCB: subsystems with one or two reactions
The model file names no subsystems; reactions are grouped by the subsystem or pathway that their identifiers have in BiGG, VMH, KEGG or MetaCyc, so a group may be only a fragment of its pathway.

1. Isochorismate pyruvate-hydrolase, EC 3.3.2.1
   H2O + Isochorismate -> Pyruvate + 2,3-Dihydroxy-2,3-dihydrobenzoate  (cytosol_0)
   Genes: fig|159087.6.peg.56
Subsystem: Biosynthesis of siderophore group nonribosomal peptides

1. Guanosine aminohydrolase, EC 3.5.4.15
   H2O + H+ + Guanosine <-> NH3 + Xanthosine  (cytosol_0)
   Genes: fig|159087.6.peg.3363
Subsystem: superpathway of purines degradation in plants

1. 2-Hydroxy-6-oxo-octa-2,4-dienoate acylhydrolase, EC 3.7.1.-
   H2O + 2-Hydroxy-6-oxo-octa-2,4-dienoate <-> H+ + Propionate + Oxopent-4-enoate  (cytosol_0)
   Genes: fig|159087.6.peg.1669
2. rxn03740, EC 1.14.12.-
   NADH + O2 + H+ + Ethylenzene <-> NAD + cis-1,2-Dihydro-3-ethylcatechol  (cytosol_0)
   Genes: fig|159087.6.peg.4055
Subsystem: Ethylbenzene degradation

1. diphosphate phosphohydrolase, EC 3.6.1.1
   H2O + PPi -> 2 Phosphate + H+  (cytosol_0)
   Genes: fig|159087.6.peg.1286
Subsystem: (aminomethyl)phosphonate degradation

1. rxn03717, EC 1.14.12.-
   NADH + O2 + H+ + Styrene <-> NAD + Styrene cis-glycol  (cytosol_0)
   Genes: fig|159087.6.peg.4055
2. rxn03704, EC 1.13.11.2
   O2 + 3-Vinylcatechol <-> H+ + 2-Hydroxy-6-oxoocta-2,4,7-trienoate  (cytosol_0)
   Genes: fig|159087.6.peg.3773 or fig|159087.6.peg.3790 or fig|159087.6.peg.2755
Subsystem: Styrene degradation

1. CTP:ethanolamine-phosphate cytidylyltransferase, EC 2.7.7.14
   CTP + Ciliatine <-> PPi + H+ + CMPciliatine  (cytosol_0)
   Genes: fig|159087.6.peg.171
Subsystem: Phosphonate and phosphinate metabolism

1. N D 1 carboxyethyl beta alanine NAD plus oxidoreductase beta alanine forming, EC 1.5.1.26
   H2O + NAD + beta-Alanopine <-> NADH + Pyruvate + H+ + beta-Alanine  (cytosol_0)
   Genes: fig|159087.6.peg.586 or fig|159087.6.peg.1523
Subsystem: pyruvate fermentation to opines

1. 3S citryl CoA oxaloacetate lyase acetyl CoA forming, EC 4.1.3.34
   (3S)-Citryl-CoA <-> Acetyl-CoA + Oxaloacetate + H+  (cytosol_0)
   Genes: fig|159087.6.peg.3066
2. Succinate:(acceptor) oxidoreductase, EC 1.3.99.1
   Fumarate + FADH2 -> FAD + Succinate + H+  (cytosol_0)
   Genes: fig|159087.6.peg.2846 or fig|159087.6.peg.2845 or (unknown gene and fig|159087.6.peg.2843 and fig|159087.6.peg.2844) or fig|159087.6.peg.1762
Subsystem: Carbon fixation pathways in prokaryotes

1. malonyl-CoA:4-coumaroyl-CoA malonyltransferase (cyclizing, reducing), EC 1.3.1.-, 2.3.1.170, 2.3.1.74
   NADPH + 4 H+ + 3 Malonyl-CoA + 4-Coumaroyl-CoA <-> H2O + NADP + 4 CoA + 3 CO2 + Isoliquiritigenin  (cytosol_0)
   Genes: fig|159087.6.peg.385
Subsystem: Flavonoid biosynthesis

1. D-Fructose-1,6-bisphosphate 1-phosphohydrolase, EC 3.1.3.11
   H2O + D-fructose-1,6-bisphosphate -> Phosphate + D-fructose-6-phosphate  (cytosol_0)
   Genes: (fig|159087.6.peg.3611 or fig|159087.6.peg.3571) or fig|159087.6.peg.3516
2. D fructose 1 6 bisphosphate D glyceraldehyde 3 phosphate lyase glycerone phosphate forming, EC 4.1.2.13
   D-fructose-1,6-bisphosphate <-> Glycerone-phosphate + Glyceraldehyde3-phosphate  (cytosol_0)
   Genes: fig|159087.6.peg.3607 or fig|159087.6.peg.3578
Subsystem: Methane metabolism

1. rxn03762, EC 2.5.1.66
   L-Arginine + Glyceraldehyde3-phosphate <-> Phosphate + H+ + L-N2-(2-Carboxyethyl)arginine  (cytosol_0)
   Genes: fig|159087.6.peg.3378
Subsystem: Clavulanic acid biosynthesis

1. toluene 4 sulfonate NADH oxygen oxidoreductase 3 4 hydroxylating sulfite forming, EC 1.14.12.-
   NADH + O2 + H+ + Tosylate <-> NAD + Sulfite + 4-Methylcatechol  (cytosol_0)
   Genes: fig|159087.6.peg.4055
2. (3S)-3-Hydroxyacyl-CoA:NAD+ oxidoreductase, EC 1.1.1.35
   NAD + (Hydroxymethylphenyl)succinyl-CoA <-> NADH + H+ + Benzoylsuccinyl-CoA  (cytosol_0)
   Genes: fig|159087.6.peg.1529 or fig|159087.6.peg.717 or fig|159087.6.peg.2347
Subsystem: Toluene degradation

1. Glutathione: 15-HPETE oxidoreductase, EC 1.11.1.9
   2 GSH + 15(S)-HPETE <-> H2O + Oxidized glutathione + 15(S)-HETE  (cytosol_0)
   Genes: fig|159087.6.peg.1087 or fig|159087.6.peg.494
2. Glutathione: 5-HPETE oxidoreductase, EC 1.11.1.9
   2 GSH + 5(S)-HPETE <-> H2O + Oxidized glutathione + 5-HETE  (cytosol_0)
   Genes: fig|159087.6.peg.494 or fig|159087.6.peg.1087
Subsystem: Arachidonic acid metabolism

1. rxn07261, EC 2.7.8.1
   CMP + 2 H+ + Plasmenylethanolamine <-> CDPethanolamine + 1-Alkenyl-2-acylglycerol  (cytosol_0)
   Genes: fig|159087.6.peg.3480
2. CDPethanolamine 1 alkyl 2 acylglycerol ethanolaminephosphotransferase, EC 2.7.8.1
   CDPethanolamine + 1-Alkyl-2-acylglycerol <-> CMP + 2 H+ + 1-Alkyl-2-acylglycerophosphoethanolamine  (cytosol_0)
   Genes: fig|159087.6.peg.3480
Subsystem: Ether lipid metabolism

1. S Adenosyl L methionine 16 methoxy 2 3 dihydro 3 hydroxytabersonine N methyltransferase, EC 2.1.1.99
   S-Adenosyl-L-methionine + 16-Methoxy-2,3-dihydro-3-hydroxytabersonine <-> S-Adenosyl-homocysteine + H+ + Deacetoxyvindoline  (cytosol_0)
   Genes: fig|159087.6.peg.3167
Subsystem: Indole alkaloid biosynthesis

1. ornithine racemase, EC 5.1.1.10, 5.1.1.12, 5.1.1.9
   Ornithine <-> D-Ornithine  (cytosol_0)
   Genes: fig|159087.6.peg.1529 or fig|159087.6.peg.2347
2. arginine racemase, EC 5.1.1.9
   L-Arginine <-> D-Arginine  (cytosol_0)
   Genes: fig|159087.6.peg.2347 or fig|159087.6.peg.1529
Subsystem: D-Arginine and D-ornithine metabolism

1. rxn06905, EC 3.7.1.-
   H2O + 6-Oxo-2-hydroxy-7-(4'-chlorophenyl)-3,8,8-trichloroocta-2E,4E,7E- trienoate <-> H+ + 2-(4'-Chlorophenyl)-3,3-dichloropropenoate + 2-Hydroxy-3-chloropenta-2,4-dienoate  (cytosol_0)
   Genes: fig|159087.6.peg.1669
Subsystem: DDT degradation

1. Superoxide:superoxide oxidoreductase, EC 1.15.1.1
   2 H+ + 2 O2- -> O2 + H2O2  (cytosol_0)
   Genes: fig|159087.6.peg.3194 or fig|159087.6.peg.2923
Subsystem: superoxide radicals degradation

1. GTP 7,8-8,9-dihydrolase, EC 3.5.4.16
   H2O + GTP -> Formate + H+ + 7,8-Dihydroneopterin 3'-triphosphate  (cytosol_0)
   Genes: fig|159087.6.peg.3041 or fig|159087.6.peg.495
2. 1,4-dihydroxy-2-naphthoate octaprenyltransferase, EC 2.5.1.74
   Farnesylfarnesylgeraniol + 1-4-Dihydroxy-2-naphthoate -> PPi + CO2 + 2-Demethylmenaquinol 8  (cytosol_0)
   Genes: unknown gene
Subsystem: superpathway of chorismate metabolism

1. UDPglucose 4-epimerase, EC 5.1.3.2
   UDP-glucose <-> UDP-galactose  (cytosol_0)
   Genes: fig|159087.6.peg.1252 or fig|159087.6.peg.1256 or fig|159087.6.peg.1237
2. 2 dehydro 3 deoxy D galactonate 6 phosphate D glyceraldehyde 3 phosphate lyase pyruvate forming, EC 4.1.2.21, 4.1.2.55
   2-Dehydro-3-deoxy-D-galactonate 6-phosphate <-> Pyruvate + Glyceraldehyde3-phosphate  (cytosol_0)
   Genes: fig|159087.6.peg.1522 or fig|159087.6.peg.539
Subsystem: Galactose metabolism

1. Farnesyl diphosphate Isopentenyl diphosphate farnesyl cistransferase, EC 2.5.1.-
   Isopentenyldiphosphate + Farnesyldiphosphate -> PPi + H+ + trans,trans,cis-Geranylgeranyl diphosphate  (cytosol_0)
   Genes: fig|159087.6.peg.1731
Subsystem: rubber biosynthesis

1. heptosyltransferase I (LPS core synthesis), EC 2.4.-.-
   3 H+ + ADP-L-glycero-D-manno-heptose + kdo2-lipid a -> ADP + heptosyl-kdo2-lipidA  (cytosol_0)
   Genes: unknown gene
2. heptosyltransferase II (LPS core synthesis), EC 2.-.-.-
   ADP-L-glycero-D-manno-heptose + heptosyl-kdo2-lipidA <-> ADP + heptosyl-heptosyl-kdo2-lipidA  (cytosol_0)
   Genes: fig|159087.6.peg.161 or fig|159087.6.peg.3282
Subsystem: Lipid A-core biosynthesis (E. coli K-12)

1. dimethylallyl-diphosphate:leachianone-G 2''-dimethylallyltransferase, EC 2.5.1.71
   DMAPP + Leachianone G <-> PPi + H+ + Sophoraflavanone G  (cytosol_0)
   Genes: fig|159087.6.peg.3152
2. dimethylallyl-diphosphate:naringenin 8-dimethylallyltransferase, EC 2.5.1.70
   DMAPP + Naringenin <-> PPi + H+ + Flavaprenin  (cytosol_0)
   Genes: fig|159087.6.peg.3643
Subsystem: sophoraflavanone G biosynthesis

1. dTDP-4-oxo-2,6-dideoxy-D-glucose 3,5-epimerase, EC 5.1.3.-
   dTDP-4-oxo-2,6-dideoxy-D-glucose <-> dTDP-4-oxo-2,6-dideoxy-L-mannose  (cytosol_0)
   Genes: fig|159087.6.peg.3917
2. dTDP-4-amino-4,6-dideoxy-D-glucose ammonia-lyase(dTDP-3-oxo-4,6-dideoxy-D-glucose-forming), EC 4.3.1.-
   dTDP-4-amino-4,6-dideoxy-D-glucose <-> NH3 + dTDP-3-oxo-4,6-dideoxy-D-glucose  (cytosol_0)
   Genes: fig|159087.6.peg.3347
Subsystem: Polyketide sugar unit biosynthesis

1. rxn11040, EC 1.1.1.343, 1.1.1.44
   NAD + 6-Phospho-D-gluconate <-> NADH + CO2 + D-Ribulose5-phosphate  (cytosol_0)
   Genes: fig|159087.6.peg.2062
Subsystem: heterolactic fermentation

1. CTP:N-methylethanolamine-phosphate cytidylyltransferase, EC 2.7.7.57
   CTP + N-Methylethanolamine phosphate <-> PPi + CDP-N-methylethanolamine  (cytosol_0)
   Genes: fig|159087.6.peg.1962
Subsystem: superpathway of phospholipid biosynthesis II (plants)

1. F1 ATPase, EC 3.6.3.14, 7.1.2.2
   ADP [cytosol_0] + Phosphate [cytosol_0] + 4 H+ [extracellular_0] <-> H2O [cytosol_0] + ATP [cytosol_0] + 3 H+ [cytosol_0]
   Genes: unknown gene and fig|159087.6.peg.4102 and fig|159087.6.peg.4103 and fig|159087.6.peg.4095 and fig|159087.6.peg.4099 and unknown gene and fig|159087.6.peg.4101 and unknown gene and fig|159087.6.peg.4100
Subsystem: ATP biosynthesis

1. 6 Carboxyhexanoyl CoA L alanine C carboxyhexanoyltransferase decarboxylating, EC 2.3.1.47
   L-Alanine + H+ + Pimeloyl-CoA -> CoA + CO2 + 8-Amino-7-oxononanoate  (cytosol_0)
   Genes: fig|159087.6.peg.2878
2. S-Adenosyl-L-methionine:8-amino-7-oxononanoate aminotransferase, EC 2.6.1.62
   S-Adenosyl-L-methionine + 8-Amino-7-oxononanoate <-> 7-8-Diaminononanoate + S-Adenosyl-4-methylthio-2-oxobutanoate  (cytosol_0)
   Genes: fig|159087.6.peg.2876
Subsystem: Biotin metabolism

1. S-adenosyl-L-methionine:uroporphyrinogen-III C-methyltransferase, EC 2.1.1.107
   S-Adenosyl-L-methionine + UroporphyrinogenIII <-> S-Adenosyl-homocysteine + H+ + Precorrin 1  (cytosol_0)
   Genes: fig|159087.6.peg.3260
2. S-adenosyl-L-methionine:precorrin-1 C-methyltransferase, EC 2.1.1.107
   S-Adenosyl-L-methionine + Precorrin 1 <-> S-Adenosyl-homocysteine + Precorrin 2  (cytosol_0)
   Genes: fig|159087.6.peg.3260
Subsystem: adenosylcobalamin biosynthesis II (aerobic)

1. Cyclohexylamine:oxygen oxidoreductase (deaminating), EC 1.4.3.12
   H2O + O2 + Cyclohexanamine <-> NH3 + H2O2 + Cyclohexanone  (cytosol_0)
   Genes: fig|159087.6.peg.2009
Subsystem: Caprolactam degradation

1. acetyl CoA acetoin O acetyltransferase, EC 2.3.1.190
   NAD + CoA + ACTN <-> NADH + Acetyl-CoA + H+ + Acetaldehyde  (cytosol_0)
   Genes: fig|159087.6.peg.3679 and unknown genes and fig|159087.6.peg.3680
Subsystem: acetoin degradation

1. (Z)-phenylacetaldehyde-oxime hydro-lyase, EC 4.99.1.7
   (Z)-Phenylacetaldehyde oxime <-> H2O + Benzyl cyanide  (cytosol_0)
   Genes: fig|159087.6.peg.1976
Subsystem: Cyanoamino acid metabolism

1. geranylgeranyl diphosphate isopentenyl diphosphate transtransferase, EC 2.5.1.81
   Isopentenyldiphosphate + Geranylgeranyl diphosphate -> PPi + H+ + pendp  (cytosol_0)
   Genes: fig|159087.6.peg.668 or fig|159087.6.peg.69
Subsystem: ophiobolin F biosynthesis

1. fumarate reductase complex ie FRD involved in anaerobic respiration repressed in aerobic respiration, EC 1.3.5.1, 1.3.99.1
   Succinate + Ubiquinone-8 <-> Fumarate + Ubiquinol-8  (cytosol_0)
   Genes: fig|159087.6.peg.2844 or (unknown gene and fig|159087.6.peg.1762 and fig|159087.6.peg.2845 and fig|159087.6.peg.2846 and unknown genes or (fig|159087.6.peg.2844 and fig|159087.6.peg.2843)
Subsystem: aerobic respiration I (cytochrome c)

1. ATP:selenide, water phosphotransferase, EC 2.7.9.3
   H2O + ATP + Selenide <-> Phosphate + AMP + 2 H+ + Selenophosphate  (cytosol_0)
   Genes: fig|159087.6.peg.1052
Subsystem: Selenocompound metabolism

1. CMP N acetylneuraminate alpha N acetylneuraminyl 2 3 beta D galactoside alpha 2 8 N acetylneuraminyltransferase, EC 2.4.99.8
   CMP-N-acetylneuraminate + GM3 <-> CMP + H+ + GD3  (cytosol_0)
   Genes: fig|159087.6.peg.3039
Subsystem: Glycosphingolipid biosynthesis - ganglio series

1. trans 2 hexenoyl CoA reductase NAD plus, EC 1.3.1.44
   NADH + H+ + (2E)-Hexenoyl-CoA -> NAD + Hexanoyl-CoA  (cytosol_0)
   Genes: fig|159087.6.peg.98 or fig|159087.6.peg.2350
Subsystem: pyruvate fermentation to hexanol (engineered)

1. acyl coenzyme A ligase, EC 6.2.1.3
   ATP + CoA + ocdca -> PPi + AMP + H+ + strcoa  (cytosol_0)
   Genes: fig|159087.6.peg.2352 or fig|159087.6.peg.257 or fig|159087.6.peg.2348 or fig|159087.6.peg.2427 or fig|159087.6.peg.1535
2. acyl coenzyme A ligase, EC 6.2.1.3
   ATP + CoA + Myristic acid -> PPi + AMP + H+ + Myristoyl-CoA  (cytosol_0)
   Genes: fig|159087.6.peg.257 or fig|159087.6.peg.2352 or fig|159087.6.peg.2348 or fig|159087.6.peg.2427 or fig|159087.6.peg.1535
Subsystem: long-chain fatty acid activation

1. rxn04658, EC 1.2.1.-
   NADPH + H+ + N2-Acetyl-L-aminoadipyl-delta-phosphate -> NADP + Phosphate + N2-Acetyl-L-aminoadipate semialdehyde  (cytosol_0)
   Genes: fig|159087.6.peg.863
Subsystem: L-lysine biosynthesis V

1. 2E 6E farnesyl diphosphate lyase 3E 6E alpha farnesene forming, EC 4.2.3.46
   Farnesyldiphosphate <-> PPi + H+ + alpha-Farnesene  (cytosol_0)
   Genes: fig|159087.6.peg.856
Subsystem: Sesquiterpenoid and triterpenoid biosynthesis

1. biuret amidohydrolase, EC 3.5.1.84
   H2O + Biuret <-> NH3 + Allophanate  (cytosol_0)
   Genes: fig|159087.6.peg.2131 or fig|159087.6.peg.22
Subsystem: Atrazine degradation

1. 2 Oxoglutarate dehydrogenase complex, EC 1.2.1.M9, 1.2.4.2, 1.8.1.4
   NAD + CoA + 2-Oxoglutarate <-> NADH + CO2 + Succinyl-CoA  (cytosol_0)
   Genes: fig|159087.6.peg.2840 or fig|159087.6.peg.2838 or fig|159087.6.peg.2839
Subsystem: superpathway of cytosolic glycolysis (plants), pyruvate dehydrogenase and TCA cycle

1. 5 fluorouridine monophosphate diphosphate phospho alpha D ribosyl transferase, EC 2.4.2.10
   PRPP + 5-FU <-> PPi + 5-Fluorouridine monophosphate  (cytosol_0)
   Genes: fig|159087.6.peg.874
2. 5'-deoxy-5-fluorocytidine aminohydrolase, EC 3.5.4.5
   H2O + H+ + 5'-Deoxy-5-fluorocytidine <-> NH3 + Doxifluridine  (cytosol_0)
   Genes: fig|159087.6.peg.453
Subsystem: Drug metabolism - other enzymes

1. 3-mercaptopyruvate:cyanide sulfurtransferase, EC 2.8.1.2
   HCN + Mercaptopyruvate <-> Pyruvate + H+ + Thiocyanate  (cytosol_0)
   Genes: fig|159087.6.peg.627
Subsystem: L-cysteine degradation III

1. D glucose 6 phosphate NADP plus 1 oxidoreductase, EC 1.1.1.363, 1.1.1.49
   NADP + D-glucose-6-phosphate <-> NADPH + H+ + 6-phospho-D-glucono-1-5-lactone  (cytosol_0)
   Genes: fig|159087.6.peg.2063
Subsystem: pentose phosphate pathway (oxidative branch) I

1. Propanoate:CoA ligase (AMP-forming), EC 6.2.1.1, 6.2.1.17
   ATP + CoA + Propionate <-> PPi + AMP + H+ + Propionyl-CoA  (cytosol_0)
   Genes: fig|159087.6.peg.1205
Subsystem: beta-alanine biosynthesis II

1. S adenosyl L methionine S adenosyl L methionine 3 amino 3 carboxypropyltransferase, EC 2.5.1.43
   3 S-Adenosyl-L-methionine <-> 4 H+ + 3 5-Methylthioadenosine + Nicotianamine  (cytosol_0)
   Genes: fig|159087.6.peg.4116 or fig|159087.6.peg.2137
Subsystem: 2'-deoxymugineic acid phytosiderophore biosynthesis

1. D arabinose 5 phosphate aldose ketose isomerase, EC 5.3.1.13
   D-Ribulose5-phosphate -> D-Arabinose5-phosphate  (cytosol_0)
   Genes: unknown gene
Subsystem: superpathway of (Kdo)2-lipid A biosynthesis